Model Exported from COBRA Toolbox (hongzhonglu/yeast_GEM_multi_omics_analysis): Transport [c, n]
Organism: Saccharomyces cerevisiae S288C
49 reactions.

reaction | equation | compartment | EC | gene rule | PMID
r_1560: 1D-myo-inositol 1,3,4,5,6-pentakisphosphate diffusion | myo-inositol 1,3,4,5,6-pentakisphosphate (s_1156) <=> myo-inositol 1,3,4,5,6-pentakisphosphate (s_1157) | cytoplasm | - | - | -
r_1587: 2-oxoglutarate transport | 2-oxoglutarate (s_0180) <=> 2-oxoglutarate (s_0183) | cytoplasm | - | - | -
r_1635: acetate transport | acetate (s_0362) <=> acetate (s_0366) | cytoplasm | - | - | -
r_1637: acetyl-CoA transport | acetyl-CoA (s_0373) <=> acetyl-CoA (s_0377) | cytoplasm | - | - | -
r_1644: ADP transport | ADP (s_0394) <=> ADP (s_0398) | cytoplasm | - | - | -
r_1656: AMP transport | AMP (s_0425) <=> AMP (s_0423) | cytoplasm | - | - | -
r_1660: ATP diffusion | ATP (s_0434) <=> ATP (s_0438) | cytoplasm | - | - | -
r_1669: bicarbonate transport | bicarbonate (s_0445) <=> bicarbonate (s_0448) | cytoplasm | - | - | -
r_1675: CDP transport | CDP (s_0467) <=> CDP (s_0468) | cytoplasm | - | - | -
r_1694: CO2 transport | CO2 (s_0461) <=> CO2 (s_0456) | cytoplasm | - | - | -
r_1699: coenzyme A transport | CoA (s_0529) <=> CoA (s_0533) | cytoplasm | - | - | -
r_1720: dADP transport | dADP (s_0582) <=> dADP (s_0583) | cytoplasm | - | - | -
r_1721: dCDP transport | dCDP (s_0587) <=> dCDP (s_0588) | cytoplasm | - | - | -
r_1726: deamino-NAD+ diffusion | deamido-NAD(+) (s_0591) <=> deamido-NAD(+) (s_0593) | cytoplasm | - | - | -
r_1737: dGDP transport | dGDP (s_0613) <=> dGDP (s_0614) | cytoplasm | - | - | -
r_1751: dUDP diffusion | dUDP (s_0652) <=> dUDP (s_0653) | cytoplasm | - | - | -
r_1752: dUMP transport | dUMP (s_0654) <=> dUMP (s_0655) | cytoplasm | - | - | -
r_1802: GDP transport | GDP (s_0739) <=> GDP (s_0742) | cytoplasm | - | - | -
r_1829: H+ diffusion | H+ (s_0794) <=> H+ (s_0800) | cytoplasm | - | - | -
r_1839: hydrogen peroxide transport | hydrogen peroxide (s_0837) <=> hydrogen peroxide (s_0839) | cytoplasm | - | - | -
r_1849: inositol hexakisphosphate transport | myo-inositol hexakisphosphate (s_1158) <=> myo-inositol hexakisphosphate (s_1159) | cytoplasm | - | - | -
r_1890: L-glutamate transport | L-glutamate (s_0991) <=> L-glutamate (s_0994) | cytoplasm | - | - | -
r_1892: L-glutamine transport | L-glutamine (s_0999) <=> L-glutamine (s_1001) | cytoplasm | - | - | -
r_1966: nicotinamide diffusion | nicotinamide (s_1216) <=> nicotinamide (s_1217) | cytoplasm | - | - | -
r_1970: NMN transport | NMN (s_1224) <=> NMN (s_1227) | cytoplasm | - | - | -
r_2089: UMP transport | UMP (s_1545) <=> UMP (s_1548) | cytoplasm | - | - | -
r_2097: water diffusion | H2O (s_0803) <=> H2O (s_0808) | cytoplasm | - | - | -
r_3632: 1-phosphatidyl-1D-myo-inositol 4,5-bisphosphate (1-16:0, 2-16:1) transport, nucleus-cytoplasm | 1-phosphatidyl-1D-myo-inositol 4,5-bisphosphate (1-16:0, 2-16:1) (s_3400) <=> 1-phosphatidyl-1D-myo-inositol 4,5-bisphosphate (1-16:0, 2-16:1) (s_3496) | cytoplasm | - | - | -
r_3633: 1-phosphatidyl-1D-myo-inositol 4,5-bisphosphate (1-16:1, 2-16:1) transport, nucleus-cytoplasm | 1-phosphatidyl-1D-myo-inositol 4,5-bisphosphate (1-16:1, 2-16:1) (s_3401) <=> 1-phosphatidyl-1D-myo-inositol 4,5-bisphosphate (1-16:1, 2-16:1) (s_3499) | cytoplasm | - | - | -
r_3634: 1-phosphatidyl-1D-myo-inositol 4,5-bisphosphate (1-18:0, 2-16:1) transport, nucleus-cytoplasm | 1-phosphatidyl-1D-myo-inositol 4,5-bisphosphate (1-18:0, 2-16:1) (s_3402) <=> 1-phosphatidyl-1D-myo-inositol 4,5-bisphosphate (1-18:0, 2-16:1) (s_3501) | cytoplasm | - | - | -
r_3635: 1-phosphatidyl-1D-myo-inositol 4,5-bisphosphate (1-18:1, 2-16:1) transport, nucleus-cytoplasm | 1-phosphatidyl-1D-myo-inositol 4,5-bisphosphate (1-18:1, 2-16:1) (s_3403) <=> 1-phosphatidyl-1D-myo-inositol 4,5-bisphosphate (1-18:1, 2-16:1) (s_3503) | cytoplasm | - | - | -
r_3636: 1-phosphatidyl-1D-myo-inositol 4,5-bisphosphate (1-16:0, 2-18:1) transport, nucleus-cytoplasm | 1-phosphatidyl-1D-myo-inositol 4,5-bisphosphate (1-16:0, 2-18:1) (s_3404) <=> 1-phosphatidyl-1D-myo-inositol 4,5-bisphosphate (1-16:0, 2-18:1) (s_3505) | cytoplasm | - | - | -
r_3637: 1-phosphatidyl-1D-myo-inositol 4,5-bisphosphate (1-16:1, 2-18:1) transport, nucleus-cytoplasm | 1-phosphatidyl-1D-myo-inositol 4,5-bisphosphate (1-16:1, 2-18:1) (s_3405) <=> 1-phosphatidyl-1D-myo-inositol 4,5-bisphosphate (1-16:1, 2-18:1) (s_3507) | cytoplasm | - | - | -
r_3638: 1-phosphatidyl-1D-myo-inositol 4,5-bisphosphate (1-18:0, 2-18:1) transport, nucleus-cytoplasm | 1-phosphatidyl-1D-myo-inositol 4,5-bisphosphate (1-18:0, 2-18:1) (s_3406) <=> 1-phosphatidyl-1D-myo-inositol 4,5-bisphosphate (1-18:0, 2-18:1) (s_3509) | cytoplasm | - | - | -
r_3639: 1-phosphatidyl-1D-myo-inositol 4,5-bisphosphate (1-18:1, 2-18:1) transport, nucleus-cytoplasm | 1-phosphatidyl-1D-myo-inositol 4,5-bisphosphate (1-18:1, 2-18:1) (s_3407) <=> 1-phosphatidyl-1D-myo-inositol 4,5-bisphosphate (1-18:1, 2-18:1) (s_3511) | cytoplasm | - | - | -
r_3640: diglyceride (1-16:0, 2-16:1) transport, nucleus-cytoplasm | diglyceride (1-16:0, 2-16:1) (s_3513) <=> diglyceride (1-16:0, 2-16:1) (s_3497) | cytoplasm | - | - | -
r_3641: diglyceride (1-16:1, 2-16:1) transport, nucleus-cytoplasm | diglyceride (1-16:1, 2-16:1) (s_3514) <=> diglyceride (1-16:1, 2-16:1) (s_3500) | cytoplasm | - | - | -
r_3642: diglyceride (1-18:0, 2-16:1) transport, nucleus-cytoplasm | diglyceride (1-18:0, 2-16:1) (s_3515) <=> diglyceride (1-18:0, 2-16:1) (s_3502) | cytoplasm | - | - | -
r_3643: diglyceride (1-18:1, 2-16:1) transport, nucleus-cytoplasm | diglyceride (1-18:1, 2-16:1) (s_3516) <=> diglyceride (1-18:1, 2-16:1) (s_3504) | cytoplasm | - | - | -
r_3644: diglyceride (1-16:0, 2-18:1) transport, nucleus-cytoplasm | diglyceride (1-16:0, 2-18:1) (s_3517) <=> diglyceride (1-16:0, 2-18:1) (s_3506) | cytoplasm | - | - | -
r_3645: diglyceride (1-16:1, 2-18:1) transport, nucleus-cytoplasm | diglyceride (1-16:1, 2-18:1) (s_3518) <=> diglyceride (1-16:1, 2-18:1) (s_3508) | cytoplasm | - | - | -
r_3646: diglyceride (1-18:0, 2-18:1) transport, nucleus-cytoplasm | diglyceride (1-18:0, 2-18:1) (s_3519) <=> diglyceride (1-18:0, 2-18:1) (s_3510) | cytoplasm | - | - | -
r_3647: diglyceride (1-18:1, 2-18:1) transport, nucleus-cytoplasm | diglyceride (1-18:1, 2-18:1) (s_3520) <=> diglyceride (1-18:1, 2-18:1) (s_3512) | cytoplasm | - | - | -
r_4603: ADP-ribose transport | ADP-ribose (s_3761) <=> ADP-ribose (s_0402) | cytoplasm | - | - | -
r_4610: UDP transport | UDP (s_1538) <=> UDP (s_1540) | cytoplasm | - | - | -
r_4612: TRX1 disulphide transport | TRX1 disulphide (s_1620) <=> TRX1 disulphide (s_1622) | cytoplasm | - | - | -
r_4614: (R)-acetoin transport | (R)-acetoin (s_0020) + H+ (s_0794) <=> H+ (s_0800) + (R)-acetoin (s_3751) | cytoplasm | - | - | -
r_4617: S-adenosyl-L-methionine transport | S-adenosyl-L-methionine (s_1416) <=> S-adenosyl-L-methionine (s_3818) | cytoplasm | - | - | -
r_4746: polyphosphate transport, c-n | H+ (s_0794) + polyphosphate (s_4018) <=> H+ (s_0800) + polyphosphate (s_4292) | cytoplasm | - | - | -